Transport, Mitochondrial in an organism or community that the file does not name
Subsystem of bin6.mdl (vicru93/Community-scale-metabolic-modelling-in-AD), a genome-scale metabolic model of an organism or community that the file does not name. It holds 3 reactions.
The model file names no subsystems; reactions are grouped by the subsystem or pathway that their identifiers have in BiGG, VMH, KEGG or MetaCyc, so a group may be only a fragment of its pathway.

reaction | equation | compartment | EC | gene rule | PMID
rxn05319_c0: H2Ot5 | H2O [extracellular space] ⇌ H2O [cytosol] | several | - | - | -
rxn05468_c0: O2 transport via diffusion | O2 [extracellular space] → O2 [cytosol] | several | - | - | -
rxn10832_c0: CoA transporter | CoA [extracellular space] → CoA [cytosol] | several | - | - | -